A KEGG organism pathway
Organism: Cyanobacterium endosymbiont of Epithemia turgida (Prokaryotes > Bacteria > Cyanobacteriota > unclassified Cyanobacteria)
Genes are placed on KEGG's reference pathway by orthology. The organism may not use every step.

Reaction sequence 1
Step 1: Pyruvate + Thiamin diphosphate => 2-(alpha-Hydroxyethyl)thiamine diphosphate. Pyruvate + Thiamin diphosphate <=> 2-(alpha-Hydroxyethyl)thiamine diphosphate + CO2 (R00014, EC 1.2.4.1). Catalysed by pyruvate dehydrogenase E1 component subunit alpha: pdhA (ETSB_0487); pyruvate dehydrogenase E1 component subunit beta: pdhB (ETSB_1753).
Step 2: 2-(alpha-Hydroxyethyl)thiamine diphosphate + Enzyme N6-(lipoyl)lysine <=> [Dihydrolipoyllysine-residue acetyltransferase] S-acetyldihydrolipoyllysine + Thiamin diphosphate (R03270, EC 1.2.4.1). Catalysed by pyruvate dehydrogenase E1 component subunit alpha: pdhA; pyruvate dehydrogenase E1 component subunit beta: pdhB.
Step 3: [Dihydrolipoyllysine-residue acetyltransferase] S-acetyldihydrolipoyllysine => Acetyl-CoA + Enzyme N6-(dihydrolipoyl)lysine. Acetyl-CoA + Enzyme N6-(dihydrolipoyl)lysine <=> CoA + [Dihydrolipoyllysine-residue acetyltransferase] S-acetyldihydrolipoyllysine (R02569, EC 2.3.1.12). Catalysed by pyruvate dehydrogenase E2 component (dihydrolipoyllysine-residue acetyltransferase): pdhC (ETSB_0466).
- Alternative to steps 1-3: Pyruvate => Acetyl-CoA. Pyruvate + CoA + NAD+ <=> Acetyl-CoA + CO2 + NADH + H+ (R00209, EC 1.2.1.104). Catalysed by pyruvate dehydrogenase E1 component subunit alpha: pdhA; pyruvate dehydrogenase E1 component subunit beta: pdhB; dihydrolipoyl dehydrogenase: lpdA (ETSB_0415); pyruvate dehydrogenase E2 component (dihydrolipoyllysine-residue acetyltransferase): pdhC.
Step 4: Enzyme N6-(dihydrolipoyl)lysine <=> Enzyme N6-(lipoyl)lysine. Enzyme N6-(dihydrolipoyl)lysine + NAD+ <=> Enzyme N6-(lipoyl)lysine + NADH + H+ (R07618, EC 1.8.1.4). Catalysed by dihydrolipoyl dehydrogenase: lpdA.

Reaction sequence 2
Step 1: Octanoyl-[acp] => [Lipoyl-carrier protein E2]-N6-octanoyl-L-lysine. Octanoyl-[acp] + Lipoyl-carrier protein E2 <=> [Lipoyl-carrier protein E2]-N6-octanoyl-L-lysine + Acyl-carrier protein (R12427, EC 2.3.1.181). Catalysed by lipoyl(octanoyl) transferase: lipB (ETSB_0023).
Step 2: [Lipoyl-carrier protein E2]-N6-octanoyl-L-lysine => Enzyme N6-(dihydrolipoyl)lysine. [Lipoyl-carrier protein E2]-N6-octanoyl-L-lysine + [Fe-S] cluster scaffold protein carrying a [4Fe-4S]2+ cluster + 2 S-Adenosyl-L-methionine + 2 Reduced [2Fe-2S] ferredoxin + 8 H+ <=> Enzyme N6-(dihydrolipoyl)lysine + [Fe-S] cluster scaffold protein + 2 Hydrogen sulfide + 4 Fe2+ + 2 L-Methionine + 2 5'-Deoxyadenosine + 2 Oxidized [2Fe-2S] ferredoxin (R12423, EC 2.8.1.8). Catalysed by lipoyl synthase: lipA2 (ETSB_0859), lipA1 (ETSB_1368).
Step 3: From the substrate of step 1: Octanoyl-[acp] => [Glycine cleavage system H]-N6-octanoyl-L-lysine. Octanoyl-[acp] + Glycine cleavage system H <=> [Glycine cleavage system H]-N6-octanoyl-L-lysine + Acyl-carrier protein (R12428, EC 2.3.1.181). Catalysed by lipoyl(octanoyl) transferase: lipB.
Step 4: [Glycine cleavage system H]-N6-octanoyl-L-lysine => Dihydrolipoylprotein. [Glycine cleavage system H]-N6-octanoyl-L-lysine + [Fe-S] cluster scaffold protein carrying a [4Fe-4S]2+ cluster + 2 S-Adenosyl-L-methionine + 2 Reduced [2Fe-2S] ferredoxin + 8 H+ <=> Dihydrolipoylprotein + [Fe-S] cluster scaffold protein + 2 Hydrogen sulfide + 4 Fe2+ + 2 L-Methionine + 2 5'-Deoxyadenosine + 2 Oxidized [2Fe-2S] ferredoxin (R12424, EC 2.8.1.8). Catalysed by lipoyl synthase: lipA2, lipA1.

Reaction sequence 3
Step 1: Glycine + Lipoylprotein <=> [Protein]-S8-aminomethyldihydrolipoyllysine + CO2 (R03425, EC 1.4.4.2). Catalysed by glycine cleavage system P protein (glycine dehydrogenase): gcvP (ETSB_0657).
Step 2: [Protein]-S8-aminomethyldihydrolipoyllysine + Tetrahydrofolate <=> Dihydrolipoylprotein + 5,10-Methylenetetrahydrofolate + Ammonia (R04125, EC 2.1.2.10). Catalysed by glycine cleavage system T protein (aminomethyltransferase): gcvT (ETSB_1655).
Step 3: Dihydrolipoylprotein <=> Lipoylprotein. Dihydrolipoylprotein + NAD+ <=> Lipoylprotein + NADH + H+ (R03815, EC 1.8.1.4). Catalysed by dihydrolipoyl dehydrogenase: lpdA.
Step 4: From the substrate of step 2: Glycine + Tetrahydrofolate => Ammonia + 5,10-Methylenetetrahydrofolate. Glycine + Tetrahydrofolate + NAD+ <=> 5,10-Methylenetetrahydrofolate + Ammonia + CO2 + NADH + H+ (R01221, EC 1.4.1.27). Catalysed by glycine cleavage system P protein (glycine dehydrogenase): gcvP; dihydrolipoyl dehydrogenase: lpdA; glycine cleavage system T protein (aminomethyltransferase): gcvT; glycine cleavage system H protein: gcvH (ETSB_0444).

Further reactions
- (R)-Lipoate => Lipoyl-AMP. ATP + (R)-Lipoate <=> Diphosphate + Lipoyl-AMP (R07770, EC 6.3.1.20). Catalysed by lipoate---protein ligase: ETSB_1672.
- Octanoic acid => [Lipoyl-carrier protein E2]-N6-octanoyl-L-lysine. ATP + Octanoic acid + Lipoyl-carrier protein E2 <=> [Lipoyl-carrier protein E2]-N6-octanoyl-L-lysine + AMP + Diphosphate (R12429, EC 6.3.1.20). Catalysed by lipoate---protein ligase: ETSB_1672.
- (R)-Lipoate => Lipoylprotein. ATP + (R)-Lipoate + Glycine cleavage system H <=> Lipoylprotein + AMP + Diphosphate (R12433, EC 6.3.1.20). Catalysed by lipoate---protein ligase: ETSB_1672.
- Dihydrolipoate => Dihydrolipoyl-AMP. ATP + Dihydrolipoate <=> Dihydrolipoyl-AMP + Diphosphate (R12434). Catalysed by lipoate---protein ligase: ETSB_1672.
- (R)-Lipoate => Enzyme N6-(lipoyl)lysine. ATP + (R)-Lipoate + Lipoyl-carrier protein E2 <=> Enzyme N6-(lipoyl)lysine + AMP + Diphosphate (R12449, EC 6.3.1.20). Catalysed by lipoate---protein ligase: ETSB_1672.

This pathway is Lipoic acid metabolism - Cyanobacterium endosymbiont of Epithemia turgida.
KEGG pathway ceo00785
Class: Metabolism > Metabolism of cofactors and vitamins

Modules complete in this genome
- Glycine cleavage system (M00621)
- Pyruvate oxidation, pyruvate => acetyl-CoA (M00307)
- Lipoic acid biosynthesis, plants and bacteria, octanoyl-ACP => dihydrolipoyl-E2/H (M00881)
